rhamnogalacturonan type I degradation II (bacteria) in an organism or community that the file does not name
Subsystem of bin_023 (David-Lee86/min-com-choc), a genome-scale metabolic model of an organism or community that the file does not name. It holds 3 reactions and 4 genes.

- a rhamnogalacturonan type I + H2O → [rhamnogalacturonan I oligosaccharide]-α-L-rhamnose + 4-deoxy-4,5-unsaturated α-D-galactopyranosyluronate-[rhamnogalacturonan I oligosaccharide] in the cytosol. RG-lyase, encoded by (bin_023_contig17_8969_9259_+) or (bin_023_contig17_9186_10022_+).
- 4-deoxy-4,5-unsaturated α-D-galactopyranosyluronate-[rhamnogalacturonan I oligosaccharide] → 2-O-(4-deoxy-β-L-threo-hex-4-enopyranuronosyl)-α-L-rhamnopyranose + α-D-galacturonate-[rhamnogalacturonan I oligosaccharide] in the cytosol. YesX, encoded by bin_023_contig17_8969_9259_+.
- 2-O-(4-deoxy-β-L-threo-hex-4-enopyranuronosyl)-α-L-rhamnopyranose + H2O → 4-deoxy-L-threo-hex-4-enopyranuronate + L-Rhamnose in the cytosol. 2-O-(4-deoxy-beta-L-threo-hex-4-enopyranuronosyl)-alpha-L-rhamnopyranose hydrolase, encoded by (bin_023_contig7_6509_7396_-) or (bin_023_contig7_6282_6665_-).